aspartate synthesis in Arabidopsis thaliana
Subsystem of ArabidopsisCoreModel (emilpaulitz/PCM), a genome-scale metabolic model of Arabidopsis thaliana. It holds 4 reactions and 8 genes.

1. Asp aminotransferase (AspAT_c), EC 2.6.1.1
   Oxaloacetate + L-Glutamate <=> 2-Oxoglutarate + L-Aspartate  (cytosol)
   Genes: ACS12 or ACS10 or ASP4 or ASP2
   KEGG R00355

2. Asp aminotransferase (AspAT_m), EC 2.6.1.1
   Oxaloacetate + L-Glutamate <=> 2-Oxoglutarate + L-Aspartate  (mitochondrion)
   Genes: ASP3 or ASP1
   KEGG R00355

3. Asp aminotransferase (AspAT_p), EC 2.6.1.1
   L-Glutamate + Oxaloacetate <=> 2-Oxoglutarate + L-Aspartate  (peroxisome)
   Genes: ASP3
   KEGG R00355

4. Asnase_c, EC 3.5.1.1
   H2O + L-Asparagine => L-Aspartate + Ammonia  (cytosol)
   Genes: ASPGA1 and ASPGB1
   KEGG R00485